# Metabolic pathways - Kaistella sp. 97-N-M2 (part 3 of 3)
KEGG pathway kaq01100
Organism: Kaistella sp. 97-N-M2 (Prokaryotes > Bacteria > Bacteroidota > Kaistella)
Projected from a reference pathway through KEGG orthologs, so not all of it need apply to this organism.
Only part of this genome's gene assignments is listed here.

[Further reactions]
L-Glutamate <=> D-Glutamate (R00260, EC 5.1.1.3). Catalysed by glutamate racemase: murI (L0B70_07685).
L-Glutamate <=> (S)-1-Pyrroline-5-carboxylate. (S)-1-Pyrroline-5-carboxylate + NAD+ + 2 H2O <=> L-Glutamate + NADH + H+ (R00707, EC 1.2.1.88). Catalysed by 1-pyrroline-5-carboxylate dehydrogenase: pruA.
(4R)-4-Hydroxy-2-oxoglutarate <=> L-erythro-4-Hydroxyglutamate. L-erythro-4-Hydroxyglutamate + 2-Oxoglutarate <=> (4R)-4-Hydroxy-2-oxoglutarate + L-Glutamate (R05052, EC 2.6.1.1). Catalysed by aspartate aminotransferase: L0B70_03150.
L-erythro-4-Hydroxyglutamate <=> L-1-Pyrroline-3-hydroxy-5-carboxylate. L-1-Pyrroline-3-hydroxy-5-carboxylate + NAD+ + 2 H2O <=> L-erythro-4-Hydroxyglutamate + NADH + H+ (R04444, EC 1.2.1.88). Catalysed by 1-pyrroline-5-carboxylate dehydrogenase: pruA.
L-erythro-4-Hydroxyglutamate <=> L-1-Pyrroline-3-hydroxy-5-carboxylate. L-1-Pyrroline-3-hydroxy-5-carboxylate + NADP+ + 2 H2O <=> L-erythro-4-Hydroxyglutamate + NADPH + H+ (R04445, EC 1.2.1.88). Catalysed by 1-pyrroline-5-carboxylate dehydrogenase: pruA.
L-erythro-4-Hydroxyglutamate <=> L-4-Hydroxyglutamate semialdehyde. L-erythro-4-Hydroxyglutamate + NADH + H+ <=> L-4-Hydroxyglutamate semialdehyde + NAD+ + H2O (R05051, EC 1.2.1.88). Catalysed by 1-pyrroline-5-carboxylate dehydrogenase: pruA.
Glycine <=> L-2-Amino-3-oxobutanoic acid. Acetyl-CoA + Glycine <=> CoA + L-2-Amino-3-oxobutanoic acid (R00371, EC 2.3.1.29). Catalysed by glycine C-acetyltransferase: kbl (L0B70_10235).
Acetate <=> Acetyl adenylate. ATP + Acetate <=> Diphosphate + Acetyl adenylate (R00316, EC 6.2.1.1). Catalysed by acetyl-CoA synthetase: acs.
Acetyl adenylate <=> Acetyl-CoA. Acetyl adenylate + CoA <=> AMP + Acetyl-CoA (R00236, EC 6.2.1.1). Catalysed by acetyl-CoA synthetase: acs.
Acetaldehyde <=> Acetate. Acetaldehyde + NAD+ + H2O <=> Acetate + NADH + H+ (R00710, EC 1.2.1.3). Catalysed by aldehyde dehydrogenase (NAD+): L0B70_08390.
Pyruvate <=> Acetyl-CoA. Pyruvate + CoA + NAD+ <=> Acetyl-CoA + CO2 + NADH + H+ (R00209, EC 1.2.1.104). Catalysed by pyruvate dehydrogenase E1 component subunit alpha: pdhA (L0B70_13240); pyruvate dehydrogenase E1 component subunit beta: L0B70_01900; dihydrolipoyl dehydrogenase: lpdA; pyruvate dehydrogenase E2 component (dihydrolipoyllysine-residue acetyltransferase): L0B70_13235.
L-Cysteate <=> 3-Sulfopyruvate. L-Cysteate + 2-Oxoglutarate <=> 3-Sulfopyruvate + L-Glutamate (R02433, EC 2.6.1.1). Catalysed by aspartate aminotransferase: L0B70_03150.
3-Sulfinylpyruvate <=> 3-Sulfino-L-alanine. 3-Sulfino-L-alanine + 2-Oxoglutarate <=> 3-Sulfinylpyruvate + L-Glutamate (R02619, EC 2.6.1.1). Catalysed by aspartate aminotransferase: L0B70_03150.
Mercaptopyruvate <=> L-Cysteine. L-Cysteine + 2-Oxoglutarate <=> Mercaptopyruvate + Glutamate (R00896, EC 2.6.1.1). Catalysed by aspartate aminotransferase: L0B70_03150.
Phosphoenolpyruvate <=> Pyruvate. Nucleoside triphosphate + Pyruvate <=> NDP + Phosphoenolpyruvate (R02320, EC 2.7.1.40). Catalysed by pyruvate kinase: pyk.
Oxaloacetate <=> L-Aspartate. L-Aspartate + H2O + Oxygen <=> Oxaloacetate + Ammonia + Hydrogen peroxide (R00357, EC 1.4.3.16). Catalysed by L-aspartate oxidase: nadB.
2-Oxoglutarate <=> Succinyl-CoA. 2-Oxoglutarate + CoA + NAD+ <=> Succinyl-CoA + CO2 + NADH + H+ (R08549, EC 1.2.1.105). Catalysed by 2-oxoglutarate dehydrogenase E1 component: L0B70_10110; dihydrolipoyl dehydrogenase: lpdA; 2-oxoglutarate dehydrogenase E2 component (dihydrolipoamide succinyltransferase): L0B70_00600, odhB.
(S)-Methylmalonate semialdehyde <=> Methylmalonate. (S)-Methylmalonate semialdehyde + NAD+ + H2O <=> Methylmalonate + NADH + H+ (R03869, EC 1.2.1.3). Catalysed by aldehyde dehydrogenase (NAD+): L0B70_08390.
Phenylpyruvate <=> 2-Hydroxyphenylacetate. Phenylpyruvate + Oxygen <=> 2-Hydroxyphenylacetate + CO2 (R01372, EC 1.13.11.27). Catalysed by 4-hydroxyphenylpyruvate dioxygenase: hppD.
Mandelonitrile <=> Prunasin. Prunasin + H2O <=> Mandelonitrile + D-Glucose (R02558, EC 3.2.1.21). Catalysed by beta-glucosidase: bglX (L0B70_00790), bglX (L0B70_12205).
Prunasin <=> Amygdalin. Prunasin + D-Glucose <=> Amygdalin + H2O (R02985, EC 3.2.1.21). Catalysed by beta-glucosidase: bglX.
Quercetin <=> Isoquercitrin. Isoquercitrin + H2O <=> Quercetin + beta-D-Glucose (R13065, EC 3.2.1.21). Catalysed by beta-glucosidase: bglX.
Itaconate <=> Itaconyl-CoA. ATP + Itaconate + CoA <=> ADP + Orthophosphate + Itaconyl-CoA (R02404, EC 6.2.1.5). Catalysed by succinyl-CoA synthetase alpha subunit: sucD; succinyl-CoA synthetase beta subunit: sucC.
GDP <=> GTP. GTP + Pyruvate <=> GDP + Phosphoenolpyruvate (R00430, EC 2.7.1.40). Catalysed by pyruvate kinase: pyk.
Guanine <=> GMP. GMP + Diphosphate <=> Guanine + 5-Phospho-alpha-D-ribose 1-diphosphate (R01229, EC 2.4.2.8). Catalysed by hypoxanthine phosphoribosyltransferase: hpt (L0B70_09990).
Xanthine <=> Xanthosine 5'-phosphate. Xanthosine 5'-phosphate + Diphosphate <=> Xanthine + 5-Phospho-alpha-D-ribose 1-diphosphate (R02142, EC 2.4.2.8). Catalysed by hypoxanthine phosphoribosyltransferase: hpt.
Xanthosine 5'-phosphate <=> Xanthosine. Xanthosine 5'-phosphate + H2O <=> Xanthosine + Orthophosphate (R02719, EC 3.1.3.5). Catalysed by 5'/3'-nucleotidase: surE.
Xanthosine <=> Xanthine. Xanthosine + Orthophosphate <=> Xanthine + alpha-D-Ribose 1-phosphate (R02297, EC 2.4.2.1). Catalysed by purine-nucleoside phosphorylase: deoD.
dGTP <=> dGMP. dGTP + H2O <=> dGMP + Diphosphate (R01855, EC 3.6.1.-). Catalysed by XTP/dITP diphosphohydrolase: rdgB (L0B70_01005).
Deoxyguanosine <=> dGMP. dGMP + H2O <=> Deoxyguanosine + Orthophosphate (R01968, EC 3.1.3.5). Catalysed by 5'/3'-nucleotidase: surE.
Deoxyguanosine <=> Guanine. Deoxyguanosine + Orthophosphate <=> Guanine + 2-Deoxy-D-ribose 1-phosphate (R01969, EC 2.4.2.1). Catalysed by purine-nucleoside phosphorylase: deoD.
Tetrahydrofolate <=> 10-Formyltetrahydrofolate. L-Methionyl-tRNA + 10-Formyltetrahydrofolate <=> Tetrahydrofolate + N-Formylmethionyl-tRNA (R03940, EC 2.1.2.9). Catalysed by methionyl-tRNA formyltransferase: fmt (L0B70_03090).
Tetrahydrofolate <=> 5,10-Methenyltetrahydrofolate. 5'-Phosphoribosylglycinamide + 5,10-Methenyltetrahydrofolate + H2O <=> 5'-Phosphoribosyl-N-formylglycinamide + Tetrahydrofolate (R04326, EC 2.1.2.2). Catalysed by phosphoribosylglycinamide formyltransferase 1: purN.
Adenosine <=> Adenine. Adenosine + Orthophosphate <=> Adenine + alpha-D-Ribose 1-phosphate (R01561, EC 2.4.2.1). Catalysed by purine-nucleoside phosphorylase: deoD.
AMP <=> Adenine. AMP + Diphosphate <=> Adenine + 5-Phospho-alpha-D-ribose 1-diphosphate (R00190, EC 2.4.2.7). Catalysed by adenine phosphoribosyltransferase: L0B70_04880.
dATP <=> dADP. dATP + Pyruvate <=> dADP + Phosphoenolpyruvate (R01138, EC 2.7.1.40). Catalysed by pyruvate kinase: pyk.
dAMP <=> Deoxyadenosine. dAMP + H2O <=> Deoxyadenosine + Orthophosphate (R02088, EC 3.1.3.5). Catalysed by 5'/3'-nucleotidase: surE.
Deoxyadenosine <=> Adenine. Deoxyadenosine + Orthophosphate <=> Adenine + 2-Deoxy-D-ribose 1-phosphate (R02557, EC 2.4.2.1). Catalysed by purine-nucleoside phosphorylase: deoD.
dAMP <=> Deoxyadenosine. ATP + Deoxyadenosine <=> ADP + dAMP (R02089, EC 2.7.1.76). Catalysed by deoxyadenosine/deoxycytidine kinase: L0B70_00835.
1-(5'-Phosphoribosyl)-5-amino-4-imidazolecarboxamide <=> 5-Amino-4-imidazolecarboxyamide. 1-(5'-Phosphoribosyl)-5-amino-4-imidazolecarboxamide + Diphosphate <=> 5-Amino-4-imidazolecarboxyamide + 5-Phospho-alpha-D-ribose 1-diphosphate (R04378, EC 2.4.2.7). Catalysed by adenine phosphoribosyltransferase: L0B70_04880.
Hypoxanthine <=> Deoxyinosine. Deoxyinosine + Orthophosphate <=> Hypoxanthine + 2-Deoxy-D-ribose 1-phosphate (R02748, EC 2.4.2.1). Catalysed by purine-nucleoside phosphorylase: deoD.
IMP <=> Hypoxanthine. IMP + Diphosphate <=> Hypoxanthine + 5-Phospho-alpha-D-ribose 1-diphosphate (R01132, EC 2.4.2.8). Catalysed by hypoxanthine phosphoribosyltransferase: hpt.
Dimethylallyl diphosphate <=> tRNA containing 6-isopentenyladenosine. Dimethylallyl diphosphate + tRNA adenine <=> Diphosphate + tRNA containing 6-isopentenyladenosine (R01122, EC 2.5.1.75). Catalysed by tRNA dimethylallyltransferase: miaA (L0B70_07575).
D-Fructose 1-phosphate <=> Glycerone phosphate. D-Fructose 1-phosphate <=> Glycerone phosphate + D-Glyceraldehyde (R02568, EC 4.1.2.13). Catalysed by fructose-bisphosphate aldolase, class II: fbaA.
beta-D-Glucose <=> beta-D-Glucose 6-phosphate. ATP + beta-D-Glucose <=> ADP + beta-D-Glucose 6-phosphate (R01600, EC 2.7.1.2). Catalysed by glucokinase: L0B70_04410; glucokinase: L0B70_05250.
CMP <=> Cytidine. CMP + H2O <=> Cytidine + Orthophosphate (R00511, EC 3.1.3.5). Catalysed by 5'/3'-nucleotidase: surE.
Cytidine <=> Uridine. Cytidine + H2O <=> Uridine + Ammonia (R01878, EC 3.5.4.5). Catalysed by cytidine deaminase: L0B70_02695.
CMP <=> Cytidine. ATP + Cytidine <=> ADP + CMP (R00513, EC 2.7.1.48). Catalysed by uridine kinase: udk (L0B70_11425).
CMP <=> Cytidine. UTP + Cytidine <=> UDP + CMP (R00516). Catalysed by uridine kinase: udk.
CMP <=> Cytidine. GTP + Cytidine <=> GDP + CMP (R00517, EC 2.7.1.48). Catalysed by uridine kinase: udk.
CMP <=> Cytidine. dATP + Cytidine <=> dADP + CMP (R01548). Catalysed by uridine kinase: udk.
CMP <=> Cytidine. dGTP + Cytidine <=> dGDP + CMP (R02091). Catalysed by uridine kinase: udk.
CMP <=> Cytidine. dCTP + Cytidine <=> dCDP + CMP (R02371). Catalysed by uridine kinase: udk.
CMP <=> Cytidine. dUTP + Cytidine <=> dUDP + CMP (R02372). Catalysed by uridine kinase: udk.
CDP <=> CMP. ATP + CMP <=> ADP + CDP (R00512, EC 2.7.4.25). Catalysed by CMP/dCMP kinase: cmk (L0B70_12570).
L-Serine <=> L-Cysteine. L-Serine + Hydrogen sulfide <=> L-Cysteine + H2O (R00891, EC 4.2.1.22). Catalysed by cystathionine beta-synthase: L0B70_01815.
Uroporphyrinogen I <=> Coproporphyrinogen I. Uroporphyrinogen I <=> Coproporphyrinogen I + 4 CO2 (R04972, EC 4.1.1.37). Catalysed by uroporphyrinogen decarboxylase: hemE.
Protoporphyrin <=> Magnesium protoporphyrin. ATP + Protoporphyrin + Magnesium cation + H2O <=> ADP + Orthophosphate + Magnesium protoporphyrin + 2 H+ (R03877, EC 6.6.1.1). Catalysed by magnesium chelatase subunit I: L0B70_02225.
UMP <=> Uridine. UMP + H2O <=> Uridine + Orthophosphate (R00963, EC 3.1.3.5). Catalysed by 5'/3'-nucleotidase: surE.
UMP <=> Uracil. UMP + Diphosphate <=> Uracil + 5-Phospho-alpha-D-ribose 1-diphosphate (R00966, EC 2.4.2.9). Catalysed by uracil phosphoribosyltransferase: upp (L0B70_02055).
UMP <=> Uridine. UTP + Uridine <=> UDP + UMP (R00967). Catalysed by uridine kinase: udk.
UMP <=> Uridine. GTP + Uridine <=> GDP + UMP (R00968, EC 2.7.1.48). Catalysed by uridine kinase: udk.
UMP <=> Uridine. ITP + Uridine <=> IDP + UMP (R00970). Catalysed by uridine kinase: udk.
UMP <=> Uridine. dGTP + Uridine <=> dGDP + UMP (R01880). Catalysed by uridine kinase: udk.
UMP <=> Uridine. dTTP + Uridine <=> dTDP + UMP (R02097). Catalysed by uridine kinase: udk.
UMP <=> Uridine. dCTP + Uridine <=> dCDP + UMP (R02327). Catalysed by uridine kinase: udk.
UMP <=> Uridine. dUTP + Uridine <=> dUDP + UMP (R02332). Catalysed by uridine kinase: udk.
Thiamin diphosphate <=> Thiamin monophosphate. Thiamin diphosphate + H2O <=> Thiamin monophosphate + Orthophosphate (R00615, EC 3.6.1.-). Catalysed by ribosome biogenesis GTPase / thiamine phosphate phosphatase: rsgA.
2-Polyprenyl-6-methoxy-1,4-benzoquinone <=> 2-Polyprenyl-3-methyl-6-methoxy-1,4-benzoquinone. 2-Polyprenyl-6-methoxy-1,4-benzoquinone + S-Adenosyl-L-methionine <=> 2-Polyprenyl-3-methyl-6-methoxy-1,4-benzoquinone + S-Adenosyl-L-homocysteine (R08774). Catalysed by demethylmenaquinone methyltransferase / 2-methoxy-6-polyprenyl-1,4-benzoquinol methylase: ubiE.
UDP-N-acetylmuramoyl-L-alanyl-gamma-D-glutamyl-meso-2,6-diaminopimelate <=> UDP-N-acetylmuramoyl-L-alanyl-D-glutamyl-6-carboxy-L-lysyl-D-alanyl-D-alanine. ATP + UDP-N-acetylmuramoyl-L-alanyl-gamma-D-glutamyl-meso-2,6-diaminopimelate + D-Alanyl-D-alanine <=> ADP + Orthophosphate + UDP-N-acetylmuramoyl-L-alanyl-D-glutamyl-6-carboxy-L-lysyl-D-alanyl-D-alanine (R04617, EC 6.3.2.10). Catalysed by UDP-N-acetylmuramoyl-tripeptide--D-alanyl-D-alanine ligase: murF (L0B70_09575).
UDP-N-acetylmuramoyl-L-alanyl-D-glutamyl-6-carboxy-L-lysyl-D-alanyl-D-alanine <=> Undecaprenyl-diphospho-N-acetylmuramoyl-L-alanyl-D-glutamyl-meso-2,6-diaminopimeloyl-D-alanyl-D-alanine. UDP-N-acetylmuramoyl-L-alanyl-D-glutamyl-6-carboxy-L-lysyl-D-alanyl-D-alanine + di-trans,poly-cis-Undecaprenyl phosphate <=> UMP + Undecaprenyl-diphospho-N-acetylmuramoyl-L-alanyl-D-glutamyl-meso-2,6-diaminopimeloyl-D-alanyl-D-alanine (R05630, EC 2.7.8.13). Catalysed by phospho-N-acetylmuramoyl-pentapeptide-transferase: mraY (L0B70_05310).
Undecaprenyl-diphospho-N-acetylmuramoyl-L-alanyl-D-glutamyl-meso-2,6-diaminopimeloyl-D-alanyl-D-alanine <=> Undecaprenyl-diphospho-N-acetylmuramoyl-(N-acetylglucosamine)-L-alanyl-D-glutamyl-meso-2,6-diaminopimeloyl-D-alanyl-D-alanine. Undecaprenyl-diphospho-N-acetylmuramoyl-L-alanyl-D-glutamyl-meso-2,6-diaminopimeloyl-D-alanyl-D-alanine + UDP-N-acetyl-alpha-D-glucosamine <=> Undecaprenyl-diphospho-N-acetylmuramoyl-(N-acetylglucosamine)-L-alanyl-D-glutamyl-meso-2,6-diaminopimeloyl-D-alanyl-D-alanine + UDP (R05032, EC 2.4.1.227). Catalysed by UDP-N-acetylglucosamine--N-acetylmuramyl-(pentapeptide) pyrophosphoryl-undecaprenol N-acetylglucosamine transferase: murG (L0B70_05325).
Cellobiose <=> D-Glucose. Cellobiose + H2O <=> 2 D-Glucose (R00306, EC 3.2.1.21). Catalysed by beta-glucosidase: bglX.
Cellulose <=> Cellodextrin. Cellulose + H2O <=> Cellulose + Cellodextrin (R11307, EC 3.2.1.4). Catalysed by endoglucanase: L0B70_12260.
Cellodextrin <=> Cellobiose. Cellodextrin + (n-2) H2O <=> (n-2) D-Glucose + Cellobiose (R02887, EC 3.2.1.21). Catalysed by beta-glucosidase: bglX.
Cellodextrin <=> Cellobiose (R11308, EC 3.2.1.4). Catalysed by endoglucanase: L0B70_12260.
beta-D-Glucoside <=> D-Glucose. beta-D-Glucoside + H2O <=> D-Glucose + ROH (R03527, EC 3.2.1.21). Catalysed by beta-glucosidase: bglX.
D-Glucuronolactone <=> D-Glucarate. D-Glucuronolactone + NAD+ + 2 H2O <=> D-Glucarate + NADH + H+ (R02957, EC 1.2.1.3). Catalysed by aldehyde dehydrogenase (NAD+): L0B70_08390.
Indole-3-acetaldehyde <=> Indole-3-acetate. Indole-3-acetaldehyde + NAD+ + H2O <=> Indole-3-acetate + NADH + H+ (R02678, EC 1.2.1.3). Catalysed by aldehyde dehydrogenase (NAD+): L0B70_08390.
Phenylacetyl-CoA <=> Phenylacetic acid. Phenylacetyl-CoA + H2O <=> Phenylacetic acid + CoA (R09840, EC 3.1.2.-). Catalysed by acyl-CoA thioesterase: L0B70_03335.
Nicotinate D-ribonucleotide <=> Nicotinate. Nicotinate D-ribonucleotide + Diphosphate + ADP + Orthophosphate <=> Nicotinate + 5-Phospho-alpha-D-ribose 1-diphosphate + ATP + H2O + H+ (R01724, EC 6.3.4.21). Catalysed by nicotinate phosphoribosyltransferase: pncB (L0B70_03815).
Nicotinate <=> Nicotinamide. Nicotinamide + H2O <=> Nicotinate + Ammonia (R01268, EC 3.5.1.19). Catalysed by nicotinamidase/pyrazinamidase: pncA (L0B70_13295).
Nicotinate D-ribonucleotide <=> Nicotinate D-ribonucleoside. Nicotinate D-ribonucleotide + H2O <=> Nicotinate D-ribonucleoside + Orthophosphate (R03346, EC 3.1.3.5). Catalysed by 5'/3'-nucleotidase: surE.
Nicotinate D-ribonucleoside <=> Nicotinate. Nicotinate D-ribonucleoside + Orthophosphate <=> Nicotinate + alpha-D-Ribose 1-phosphate + H+ (R02295, EC 2.4.2.1). Catalysed by purine-nucleoside phosphorylase: deoD.
dGDP <=> dGTP. dGTP + Pyruvate <=> dGDP + Phosphoenolpyruvate (R01858, EC 2.7.1.40). Catalysed by pyruvate kinase: pyk.
dGDP <=> dGMP. ATP + dGMP <=> ADP + dGDP (R02090, EC 2.7.4.8). Catalysed by guanylate kinase: gmk.
dCDP <=> dCMP. ATP + dCMP <=> ADP + dCDP (R01665, EC 2.7.4.25). Catalysed by CMP/dCMP kinase: cmk.
L-Alanine <=> D-Alanine (R00401, EC 5.1.1.1). Catalysed by alanine racemase: alr (L0B70_11350).
Indole <=> L-Tryptophan. L-Serine + Indole <=> L-Tryptophan + H2O (R00674, EC 4.2.1.20). Catalysed by tryptophan synthase alpha chain: trpA; tryptophan synthase beta chain: trpB.
Pyridoxal phosphate <=> Pyridoxamine phosphate. Pyridoxamine phosphate + H2O + Oxygen <=> Pyridoxal phosphate + Ammonia + Hydrogen peroxide (R00277, EC 1.4.3.5). Catalysed by pyridoxamine 5'-phosphate oxidase: pdxH.
O-Phospho-L-serine <=> L-Cysteine. O-Phospho-L-serine + Hydrogen sulfide <=> L-Cysteine + Orthophosphate (R07274, EC 2.5.1.47). Catalysed by cysteine synthase: cysK.
Thymidine <=> dTMP. dTMP + H2O <=> Thymidine + Orthophosphate (R01569, EC 3.1.3.5). Catalysed by 5'/3'-nucleotidase: surE.
3-Hydroxypimeloyl-CoA <=> 3-Oxopimeloyl-CoA. 3-Hydroxypimeloyl-CoA + NAD+ <=> 3-Oxopimeloyl-CoA + NADH + H+ (R05305, EC 1.1.1.35). Catalysed by 3-hydroxyacyl-CoA dehydrogenase: L0B70_11390.
3-Oxopimeloyl-CoA <=> Glutaryl-CoA. 3-Oxopimeloyl-CoA + CoA <=> Glutaryl-CoA + Acetyl-CoA (R05586, EC 2.3.1.16). Catalysed by acetyl-CoA acyltransferase: L0B70_11380.
Starch <=> Dextrin. Starch <=> Dextrin + Maltose (R02112, EC 3.2.1.1). Catalysed by alpha-amylase: L0B70_03245, L0B70_09810.
Maltodextrin <=> Maltose. Maltodextrin + H2O <=> Maltose (R11262, EC 3.2.1.1). Catalysed by alpha-amylase: L0B70_03245, L0B70_09810.
Maltose <=> D-Glucose. Amylose + n D-Glucose <=> n Maltose (R05196, EC 2.4.1.25). Catalysed by 4-alpha-glucanotransferase: L0B70_07405.
Naringenin <=> Naringenin 7-O-beta-D-glucoside. Naringenin 7-O-beta-D-glucoside + H2O <=> Naringenin + beta-D-Glucose (R13081, EC 3.2.1.21). Catalysed by beta-glucosidase: bglX.
(S)-4-Hydroxymandelonitrile <=> Dhurrin. Dhurrin + H2O <=> (S)-4-Hydroxymandelonitrile + beta-D-Glucose (R10035, EC 3.2.1.21). Catalysed by beta-glucosidase: bglX.
N-Acylsphingosine <=> Glucosylceramide. Glucosylceramide + H2O <=> D-Glucose + N-Acylsphingosine (R01498, EC 3.2.1.45). Catalysed by glucosylceramidase: L0B70_12860.
Propanoate <=> Propanoyl-CoA. ATP + Propanoate + CoA <=> AMP + Diphosphate + Propanoyl-CoA (R00925, EC 6.2.1.1). Catalysed by acetyl-CoA synthetase: acs.
D-Tagatose 6-phosphate <=> D-Tagatose 1,6-bisphosphate. D-Tagatose 6-phosphate + ATP <=> D-Tagatose 1,6-bisphosphate + ADP (R03236, EC 2.7.1.11). Catalysed by 6-phosphofructokinase 1: pfkA.
D-Tagatose 6-phosphate <=> D-Tagatose 1,6-bisphosphate. CTP + D-Tagatose 6-phosphate <=> CDP + D-Tagatose 1,6-bisphosphate (R03237, EC 2.7.1.11). Catalysed by 6-phosphofructokinase 1: pfkA.
D-Tagatose 6-phosphate <=> D-Tagatose 1,6-bisphosphate. UTP + D-Tagatose 6-phosphate <=> UDP + D-Tagatose 1,6-bisphosphate (R03238, EC 2.7.1.11). Catalysed by 6-phosphofructokinase 1: pfkA.
D-Tagatose 6-phosphate <=> D-Tagatose 1,6-bisphosphate. ITP + D-Tagatose 6-phosphate <=> IDP + D-Tagatose 1,6-bisphosphate (R03239, EC 2.7.1.11). Catalysed by 6-phosphofructokinase 1: pfkA.
4-Aminobutyraldehyde <=> 4-Aminobutanoate. 4-Aminobutyraldehyde + NADP+ + H2O <=> 4-Aminobutanoate + NADPH + H+ (R01986, EC 1.2.1.3). Catalysed by aldehyde dehydrogenase (NAD+): L0B70_08390.
4-Aminobutyraldehyde <=> 4-Aminobutanoate. 4-Aminobutyraldehyde + NAD+ + H2O <=> 4-Aminobutanoate + NADH + H+ (R02549, EC 1.2.1.3). Catalysed by aldehyde dehydrogenase (NAD+): L0B70_08390.
L-Glutamate 5-semialdehyde <=> L-Glutamate. L-Glutamate 5-semialdehyde + NAD+ + H2O <=> L-Glutamate + NADH + H+ (R00245, EC 1.2.1.88). Catalysed by 1-pyrroline-5-carboxylate dehydrogenase: pruA.
3'-Phosphoadenylyl sulfate <=> Adenylyl sulfate. 3'-Phosphoadenylyl sulfate + H2O <=> Adenylyl sulfate + Orthophosphate (R00508, EC 3.1.3.7). Catalysed by bifunctional oligoribonuclease and PAP phosphatase NrnA: L0B70_02975.
UDP-L-arabinose <=> UDP-L-arabinofuranose (R09009, EC 5.4.99.9). Catalysed by UDP-galactopyranose mutase: glf.
Raffinose <=> Sucrose. Raffinose + H2O <=> D-Galactose + Sucrose (R01103, EC 3.2.1.22). Catalysed by alpha-galactosidase: L0B70_12255.
Melibiose <=> D-Glucose. Melibiose + H2O <=> D-Galactose + D-Glucose (R01101, EC 3.2.1.22). Catalysed by alpha-galactosidase: L0B70_12255.
D-Gal alpha 1->6D-Gal alpha 1->6D-Glucose <=> D-Galactose. D-Gal alpha 1->6D-Gal alpha 1->6D-Glucose + H2O <=> D-Galactose + Melibiose (R05549, EC 3.2.1.22). Catalysed by alpha-galactosidase: L0B70_12255.
Raffinose <=> Stachyose. Stachyose + H2O <=> Raffinose + D-Galactose (R03634, EC 3.2.1.22). Catalysed by alpha-galactosidase: L0B70_12255.
Lactosylceramide <=> Globotriaosylceramide. H2O + Globotriaosylceramide <=> D-Galactose + Lactosylceramide (R05961, EC 3.2.1.22). Catalysed by alpha-galactosidase: L0B70_12255.
5-Dehydro-4-deoxy-D-glucuronate <=> (4S)-4,6-Dihydroxy-2,5-dioxohexanoate (R04383, EC 5.3.1.17). Catalysed by 4-deoxy-L-threo-5-hexosulose-uronate ketol-isomerase: kduI (L0B70_08915).
D-Glucose 6-phosphate <=> D-Glucose. ATP + D-Glucose <=> ADP + D-Glucose 6-phosphate (R00299, EC 2.7.1.2). Catalysed by glucokinase: L0B70_04410; glucokinase: L0B70_05250.
D-Glucose 6-phosphate <=> D-Fructose 6-phosphate (R00771, EC 5.3.1.9). Catalysed by glucose-6-phosphate isomerase: pgi.
Glutathione <=> Cys-Gly. Glutathione + H2O <=> Cys-Gly + L-Glutamate (R00494, EC 3.4.19.13). Catalysed by gamma-glutamyltranspeptidase / glutathione hydrolase: ggt (L0B70_00750).
Glutathione <=> (5-L-Glutamyl)-L-amino acid. Glutathione + L-Amino acid <=> Cys-Gly + (5-L-Glutamyl)-L-amino acid (R01262, EC 2.3.2.2). Catalysed by gamma-glutamyltranspeptidase / glutathione hydrolase: ggt.
R-S-Glutathione <=> R-S-Cysteinylglycine. R-S-Glutathione + H2O <=> R-S-Cysteinylglycine + L-Glutamate (R03916, EC 2.3.2.2). Catalysed by gamma-glutamyltranspeptidase / glutathione hydrolase: ggt.
L-Asparagine <=> L-Aspartate. L-Asparagine + H2O <=> L-Aspartate + Ammonia (R00485, EC 3.5.1.1). Catalysed by L-asparaginase: L0B70_09035.
L-Asparagine <=> L-Aspartate. ATP + L-Aspartate + L-Glutamine + H2O <=> AMP + Diphosphate + L-Asparagine + L-Glutamate (R00578, EC 6.3.5.4). Catalysed by asparagine synthase (glutamine-hydrolysing): asnB (L0B70_09180).
ITP <=> IMP. ITP + H2O <=> IMP + Diphosphate (R00720, EC 3.6.1.66). Catalysed by XTP/dITP diphosphohydrolase: rdgB.
Ethanol <=> Acetaldehyde. Ethanol + NADP+ <=> Acetaldehyde + NADPH + H+ (R00746, EC 1.1.1.2). Catalysed by alcohol dehydrogenase (NADP+): L0B70_03255.
D-Ribose <=> D-Ribose 5-phosphate. ATP + D-Ribose <=> ADP + D-Ribose 5-phosphate (R01051, EC 2.7.1.15). Catalysed by ribokinase: L0B70_07280.
Deoxycytidine <=> dCMP. dCMP + H2O <=> Deoxycytidine + Orthophosphate (R01664, EC 3.1.3.5). Catalysed by 5'/3'-nucleotidase: surE.
Deoxycytidine <=> dCMP. ATP + Deoxycytidine <=> ADP + dCMP (R01666, EC 2.7.1.74). Catalysed by deoxyadenosine/deoxycytidine kinase: L0B70_00835.
Pyridoxal <=> Pyridoxamine. Pyridoxamine + H2O + Oxygen <=> Pyridoxal + Ammonia + Hydrogen peroxide (R01710, EC 1.4.3.5). Catalysed by pyridoxamine 5'-phosphate oxidase: pdxH.
Pyridoxal <=> Pyridoxine. Pyridoxine + Oxygen <=> Pyridoxal + Hydrogen peroxide (R01711, EC 1.4.3.5). Catalysed by pyridoxamine 5'-phosphate oxidase: pdxH.
Imidazole-4-acetaldehyde <=> Imidazole-4-acetate. Imidazole-4-acetaldehyde + NAD+ + H2O <=> Imidazole-4-acetate + NADH + H+ (R04065, EC 1.2.1.3). Catalysed by aldehyde dehydrogenase (NAD+): L0B70_08390.
Nicotinamide-beta-riboside <=> Nicotinamide. Nicotinamide-beta-riboside + Orthophosphate <=> Nicotinamide + alpha-D-Ribose 1-phosphate (R02294, EC 2.4.2.1). Catalysed by purine-nucleoside phosphorylase: deoD.
Nicotinamide-beta-riboside <=> Nicotinamide D-ribonucleotide. Nicotinamide D-ribonucleotide + H2O <=> Nicotinamide-beta-riboside + Orthophosphate (R02323, EC 3.1.3.5). Catalysed by 5'/3'-nucleotidase: surE.
Deoxycytidine <=> Deoxyuridine. Deoxycytidine + H2O <=> Deoxyuridine + Ammonia (R02485, EC 3.5.4.5). Catalysed by cytidine deaminase: L0B70_02695.
Deoxyuridine <=> dUMP. dUMP + H2O <=> Deoxyuridine + Orthophosphate (R02102, EC 3.1.3.5). Catalysed by 5'/3'-nucleotidase: surE.
Deoxyuridine <=> Uracil. Deoxyuridine + Orthophosphate <=> Uracil + 2-Deoxy-D-ribose 1-phosphate (R02484, EC 2.4.2.1). Catalysed by purine-nucleoside phosphorylase: deoD.
beta-D-Fructose 6-phosphate <=> alpha-D-Glucose 6-phosphate. alpha-D-Glucose 6-phosphate <=> beta-D-Fructose 6-phosphate (R02740, EC 5.3.1.9). Catalysed by glucose-6-phosphate isomerase: pgi.
2-Deoxy-D-ribose 5-phosphate <=> D-Glyceraldehyde 3-phosphate. 2-Deoxy-D-ribose 5-phosphate <=> D-Glyceraldehyde 3-phosphate + Acetaldehyde (R01066, EC 4.1.2.4). Catalysed by deoxyribose-phosphate aldolase: deoC (L0B70_08385).
2-Deoxy-D-ribose 5-phosphate <=> Deoxyribose. 2-Deoxy-D-ribose 5-phosphate + ADP <=> Deoxyribose + ATP (R02750, EC 2.7.1.15). Catalysed by ribokinase: L0B70_07280.
3-Oxoacyl-[acyl-carrier protein] <=> (3R)-3-Hydroxyacyl-[acyl-carrier protein]. (3R)-3-Hydroxyacyl-[acyl-carrier protein] + NADP+ <=> 3-Oxoacyl-[acyl-carrier protein] + NADPH + H+ (R02767, EC 1.1.1.100). Catalysed by 3-oxoacyl-[acyl-carrier protein] reductase: fabG.
UDP-N-acetylmuramoyl-L-alanine <=> UDP-N-acetylmuramoyl-L-alanyl-D-glutamate. ATP + UDP-N-acetylmuramoyl-L-alanine + D-Glutamate <=> ADP + Orthophosphate + UDP-N-acetylmuramoyl-L-alanyl-D-glutamate (R02783, EC 6.3.2.9). Catalysed by UDP-N-acetylmuramoylalanine--D-glutamate ligase: murD (L0B70_05315).
UDP-N-acetylmuramoyl-L-alanyl-gamma-D-glutamyl-L-lysine <=> UDPMurNAc(oyl-L-Ala-D-gamma-Glu-L-Lys-D-Ala-D-Ala). ATP + UDP-N-acetylmuramoyl-L-alanyl-gamma-D-glutamyl-L-lysine + D-Alanyl-D-alanine <=> ADP + Orthophosphate + UDPMurNAc(oyl-L-Ala-D-gamma-Glu-L-Lys-D-Ala-D-Ala) (R04573, EC 6.3.2.10). Catalysed by UDP-N-acetylmuramoyl-tripeptide--D-alanyl-D-alanine ligase: murF.
UDPMurNAc(oyl-L-Ala-D-gamma-Glu-L-Lys-D-Ala-D-Ala) <=> MurAc(oyl-L-Ala-D-gamma-Glu-L-Lys-D-Ala-D-Ala)-diphospho-undecaprenol. UDPMurNAc(oyl-L-Ala-D-gamma-Glu-L-Lys-D-Ala-D-Ala) + di-trans,poly-cis-Undecaprenyl phosphate <=> UMP + MurAc(oyl-L-Ala-D-gamma-Glu-L-Lys-D-Ala-D-Ala)-diphospho-undecaprenol (R05629, EC 2.7.8.13). Catalysed by phospho-N-acetylmuramoyl-pentapeptide-transferase: mraY.
MurAc(oyl-L-Ala-D-gamma-Glu-L-Lys-D-Ala-D-Ala)-diphospho-undecaprenol <=> Undecaprenyl-diphospho-N-acetylmuramoyl-(N-acetylglucosamine)-L-alanyl-gamma-D-glutamyl-L-lysyl-D-alanyl-D-alanine. MurAc(oyl-L-Ala-D-gamma-Glu-L-Lys-D-Ala-D-Ala)-diphospho-undecaprenol + UDP-N-acetyl-alpha-D-glucosamine <=> Undecaprenyl-diphospho-N-acetylmuramoyl-(N-acetylglucosamine)-L-alanyl-gamma-D-glutamyl-L-lysyl-D-alanyl-D-alanine + UDP (R05662, EC 2.4.1.227). Catalysed by UDP-N-acetylglucosamine--N-acetylmuramyl-(pentapeptide) pyrophosphoryl-undecaprenol N-acetylglucosamine transferase: murG.
XTP <=> Xanthosine 5'-phosphate. XTP + H2O <=> Xanthosine 5'-phosphate + Diphosphate (R02720, EC 3.6.1.66). Catalysed by XTP/dITP diphosphohydrolase: rdgB.
UDP-N-acetylmuramoyl-L-alanine <=> UDP-N-acetylmuramate. ATP + UDP-N-acetylmuramate + L-Alanine <=> ADP + Orthophosphate + UDP-N-acetylmuramoyl-L-alanine (R03193, EC 6.3.2.8). Catalysed by UDP-N-acetylmuramate--alanine ligase: murC (L0B70_05330).
4-Trimethylammoniobutanal <=> 4-Trimethylammoniobutanoate. 4-Trimethylammoniobutanal + NAD+ + H2O <=> 4-Trimethylammoniobutanoate + NADH + H+ (R03283, EC 1.2.1.3). Catalysed by aldehyde dehydrogenase (NAD+): L0B70_08390.
3'-AMP <=> Adenosine. 3'-AMP + H2O <=> Adenosine + Orthophosphate (R01562, EC 3.1.3.6). Catalysed by 5'/3'-nucleotidase: surE.
3'-UMP <=> Uridine. 3'-UMP + H2O <=> Uridine + Orthophosphate (R01877, EC 3.1.3.6). Catalysed by 5'/3'-nucleotidase: surE.
Carbamate <=> Carbamoyl phosphate. ATP + Carbamate <=> ADP + Carbamoyl phosphate (R01395, EC 6.3.5.5). Catalysed by carbamoyl-phosphate synthase large subunit: carB.
D-Allose 6-phosphate <=> D-Allulose 6-phosphate (R09030, EC 5.3.1.6). Catalysed by ribose 5-phosphate isomerase B: L0B70_04385.
3'-CMP <=> Cytidine. 3'-CMP + H2O <=> Cytidine + Orthophosphate (R02370, EC 3.1.3.6). Catalysed by 5'/3'-nucleotidase: surE.
alpha-D-Galactosyl-(1->4)-beta-D-galactosyl-(1->4)-beta-D-glucosyl-(1<->1)-ceramide <=> Lactosylceramide. alpha-D-Galactosyl-(1->4)-beta-D-galactosyl-(1->4)-beta-D-glucosyl-(1<->1)-ceramide + H2O <=> D-Galactose + Lactosylceramide (R03618, EC 3.2.1.22). Catalysed by alpha-galactosidase: L0B70_12255.
5-Hydroxyindoleacetaldehyde <=> 5-Hydroxyindoleacetate. 5-Hydroxyindoleacetaldehyde + NAD+ + H2O <=> 5-Hydroxyindoleacetate + H+ + NADH (R04903, EC 1.2.1.3). Catalysed by aldehyde dehydrogenase (NAD+): L0B70_08390.
L-Selenomethionine <=> Selenomethionyl-tRNA(Met). ATP + L-Selenomethionine + tRNA(Met) <=> AMP + Diphosphate + Selenomethionyl-tRNA(Met) (R04773, EC 6.1.1.10). Catalysed by methionyl-tRNA synthetase: metG (L0B70_09400).
Guanosine 3'-phosphate <=> Guanosine. Guanosine 3'-phosphate + H2O <=> Guanosine + Orthophosphate (R02148, EC 3.1.3.6). Catalysed by 5'/3'-nucleotidase: surE.
trans-3-Chloroacrylic acid <=> trans-3-Chloroallyl aldehyde. trans-3-Chloroallyl aldehyde + H2O <=> trans-3-Chloroacrylic acid + 2 H+ (R05237, EC 1.2.1.3). Catalysed by aldehyde dehydrogenase (NAD+): L0B70_08390.
cis-3-Chloroacrylic acid <=> cis-3-Chloroallyl aldehyde. cis-3-Chloroallyl aldehyde + H2O <=> cis-3-Chloroacrylic acid + 2 H+ (R05238, EC 1.2.1.3). Catalysed by aldehyde dehydrogenase (NAD+): L0B70_08390.
Chloroacetic acid <=> Chloroacetaldehyde. Chloroacetaldehyde + NAD+ + H2O <=> Chloroacetic acid + NADH + H+ (R05286, EC 1.2.1.3). Catalysed by aldehyde dehydrogenase (NAD+): L0B70_08390.
Linamarin <=> Acetone cyanohydrin. Linamarin + H2O <=> Acetone cyanohydrin + beta-D-Glucose (R10040, EC 3.2.1.21). Catalysed by beta-glucosidase: bglX.
H. pylori KDO2-lipid IVA <=> Stearoyl-KDO2-lipid IVA. Octadecanoyl-[acyl-carrier protein] + H. pylori KDO2-lipid IVA <=> Stearoyl-KDO2-lipid IVA + Acyl-carrier protein (R12193, EC 2.3.1.-). Catalysed by Kdo2-lipid IVA lauroyltransferase/acyltransferase: L0B70_10155.
Daidzin <=> Daidzein. Daidzin + H2O <=> Daidzein + beta-D-Glucose (R13051, EC 3.2.1.21). Catalysed by beta-glucosidase: bglX.
Acyl-[acyl-carrier protein] + Malonyl-[acyl-carrier protein] <=> 3-Oxoacyl-[acyl-carrier protein] + CO2 + Acyl-carrier protein (R02768, EC 2.3.1.179). Catalysed by 3-oxoacyl-[acyl-carrier-protein] synthase II: fabF.

[Other genes on the map]
atpB (L0B70_10305): F-type H+-transporting ATPase subunit a [K02108]
atpF (L0B70_10315): F-type H+-transporting ATPase subunit b [K02109]
atpE (L0B70_10310): F-type H+-transporting ATPase subunit c [K02110]
atpA (L0B70_10325): F-type H+/Na+-transporting ATPase subunit alpha [K02111; EC 7.1.2.2, 7.2.2.1]
atpD (L0B70_12605): F-type H+/Na+-transporting ATPase subunit beta [K02112; EC 7.1.2.2, 7.2.2.1]
atpH (L0B70_10320): F-type H+-transporting ATPase subunit delta [K02113]
atpG (L0B70_10330): F-type H+-transporting ATPase subunit gamma [K02115]
L0B70_05300: PASTA domain-containing protein [K03587; EC 3.4.16.4]
mtgA (L0B70_01230): peptidoglycan glycosyltransferase [K03814; EC 2.4.99.28]
L0B70_05785: transglycosylase domain-containing protein [K05366; EC 2.4.99.28, 3.4.16.4]
dacB (L0B70_00860): serine-type D-Ala-D-Ala carboxypeptidase/endopeptidase (penicillin-binding protein 4) [K07259; EC 3.4.16.4, 3.4.21.-]
dacB (L0B70_10225): serine-type D-Ala-D-Ala carboxypeptidase/endopeptidase (penicillin-binding protein 4) [K07259; EC 3.4.16.4, 3.4.21.-]
ccoN (L0B70_06540): cytochrome c oxidase cbb3-type subunit I/II [K15862; EC 7.1.1.9]

[Modules complete in this genome]
Cysteine biosynthesis, serine => cysteine (M00021)
Tryptophan biosynthesis, chorismate => tryptophan (M00023)
C10-C20 isoprenoid biosynthesis, bacteria (M00364)
Histidine biosynthesis, PRPP => histidine (M00026)
CMP-KDO biosynthesis, ribulose-5P => CMP-KDO (M00063)
Histidine degradation, histidine => N-formiminoglutamate => glutamate (M00045)
Citrate cycle, first carbon oxidation, oxaloacetate => 2-oxoglutarate (M00010)
Citrate cycle, second carbon oxidation, 2-oxoglutarate => oxaloacetate (M00011)
Glycolysis, core module involving three-carbon compounds (M00002)
Gluconeogenesis, oxaloacetate => fructose-6P (M00003)
Glycolysis (Embden-Meyerhof pathway), glucose => pyruvate (M00001)
Pentose phosphate pathway, non-oxidative phase, fructose-6P => ribose-5P (M00007)
Citrate cycle (TCA cycle, Krebs cycle) (M00009)
Glycine cleavage system (M00621)
F-type ATPase, prokaryotes and chloroplasts (M00157)
Fatty acid biosynthesis, elongation (M00083)
Pyruvate oxidation, pyruvate => acetyl-CoA (M00307)
dTDP-L-Rha biosynthesis, Glc-1P => dTDP-L-Rha (M00793)
Glycogen biosynthesis, glucose-1P => glycogen/starch (M00854)
Lipoic acid biosynthesis, plants and bacteria, octanoyl-ACP => dihydrolipoyl-E2/H (M00881)
UDP-Galf biosynthesis, UDP-Glc => UDP-Galf (M01004)
GDP-Man biosynthesis, Fru-6P => GDP-Man (M01000)

[Related pathways]
Glycolysis / Gluconeogenesis; Citrate cycle (TCA cycle); Pentose phosphate pathway; Pentose and glucuronate interconversions; Fructose and mannose metabolism; Galactose metabolism; Ascorbate and aldarate metabolism; Fatty acid biosynthesis; Fatty acid degradation; Ubiquinone and other terpenoid-quinone biosynthesis; Oxidative phosphorylation; Arginine biosynthesis; Purine metabolism; Pyrimidine metabolism; Alanine, aspartate and glutamate metabolism; Glycine, serine and threonine metabolism; Monobactam biosynthesis; Cysteine and methionine metabolism; Valine, leucine and isoleucine degradation; Valine, leucine and isoleucine biosynthesis; Lysine biosynthesis; Lysine degradation; Arginine and proline metabolism; Histidine metabolism; Tyrosine metabolism; Phenylalanine metabolism; Benzoate degradation; Tryptophan metabolism; Phenylalanine, tyrosine and tryptophan biosynthesis; Novobiocin biosynthesis; beta-Alanine metabolism; Taurine and hypotaurine metabolism; Selenocompound metabolism; Cyanoamino acid metabolism; D-Amino acid metabolism; Glutathione metabolism; Starch and sucrose metabolism; Amino sugar and nucleotide sugar metabolism; Streptomycin biosynthesis; Polyketide sugar unit biosynthesis; Acarbose and validamycin biosynthesis; Lipopolysaccharide biosynthesis; O-Antigen nucleotide sugar biosynthesis; O-Antigen repeat unit biosynthesis; Exopolysaccharide biosynthesis; Peptidoglycan biosynthesis; Teichoic acid biosynthesis; Glycerolipid metabolism; Glycerophospholipid metabolism; alpha-Linolenic acid metabolism; Sphingolipid metabolism; Pyruvate metabolism; Chloroalkane and chloroalkene degradation; Glyoxylate and dicarboxylate metabolism; Propanoate metabolism; Styrene degradation; Butanoate metabolism; One carbon pool by folate; Methane metabolism; Thiamine metabolism; Riboflavin metabolism; Vitamin B6 metabolism; Nicotinate and nicotinamide metabolism; Pantothenate and CoA biosynthesis; Biotin metabolism; Lipoic acid metabolism; Folate biosynthesis; Porphyrin metabolism; Terpenoid backbone biosynthesis; Carotenoid biosynthesis; Pinene, camphor and geraniol degradation; Nitrogen metabolism; Sulfur metabolism; Degradation of flavonoids; Biosynthesis of various plant secondary metabolites; Biosynthesis of unsaturated fatty acids
